Gut microbiome atlas model msp_0123: Sphingolipid metabolism
Organism: Prevotella sp. CAG:520 (metagenomic species pangenome msp_0123)
6 reactions.
The model file names no subsystems; reactions are grouped by the subsystem or pathway that their identifiers have in BiGG, VMH, KEGG or MetaCyc, so a group may be only a fragment of its pathway.

reaction | equation | compartment | EC | gene rule | PMID
beta-D-Galactosyl-1,4-beta-D-glucosylceramide galactohydrolase | H2O + LacCer -> beta D-Galactose + Glucocerebroside | cytosol | 3.2.1.23 | - | -
D-Glucosyl-N-acylsphingosine glucohydrolase | H2O + Glucocerebroside -> D-Glucose + Ceramide | cytosol | 3.2.1.45 | - | -
Acylneuraminyl hydrolase | H2O + GM4 -> Neu5Ac + Cerebroside | cytosol | 3.2.1.18 | - | -
Sulfatide sulfohydrolase | H2O + Sulfatide -> Sulfate + H+ + Cerebroside | cytosol | 3.1.6.1, 3.1.6.8 | - | -
beta-D-Galactosyl-1,4-beta-D-glucosylceramide galactohydrolase | H2O + LacCer -> Galactose + Glucocerebroside | cytosol | 3.2.1.23 | - | -
Digalactosylceramide galactohydrolase | H2O + Digalactosylceramide -> Galactose + Cerebroside | cytosol | 3.2.1.22 | - | -